Gut microbiome atlas model msp_0373: Arginine and proline metabolism
Organism: [Clostridium] sp. 2789STDY5608884 (metagenomic species pangenome msp_0373)
27 reactions.
The model file names no subsystems; reactions are grouped by the subsystem or pathway that their identifiers have in BiGG, VMH, KEGG or MetaCyc, so a group may be only a fragment of its pathway.

- L-Arginine + H+ → CO2 + Agmatine in the cytosol. L-Arginine carboxy-lyase (EC 4.1.1.19), no gene assigned.
- H2O + Agmatine → NH3 + N-Carbamoylputrescine in the cytosol. Agmatine iminohydrolase (EC 3.5.3.12), no gene assigned.
- H2O + 2 H+ + N-Carbamoylputrescine → CO2 + NH3 + Putrescine in the cytosol. N-Carbamoylputrescine amidohydrolase (EC 3.5.1.53), no gene assigned.
- Acetyl-CoA + Putrescine → CoA + H+ + N-Acetylputrescine in the cytosol. Acetyl-CoA:alkane-alpha,omega-diamine N-acetyltransferase (EC 2.3.1.57), no gene assigned.
- H2O + NADP + 4-Aminobutanal → NADPH + 2 H+ + GABA in the cytosol. 4-Aminobutyraldehyde:NAD+ oxidoreductase (EC 1.2.1.3), no gene assigned.
- ATP + L-Histidine + GABA → PPi + AMP + Homocarnosine in the cytosol. L-Histidine:4-aminobutanoate ligase (AMP-forming) (EC 6.3.2.11), no gene assigned.
- 2-Oxoglutarate + N-Acetylornithine ⇌ L-Glutamate + 2-Acetamido-5-oxopentanoate in the cytosol. N2-Acetyl-L-ornithine:2-oxoglutarate aminotransferase (EC 2.6.1.11), no gene assigned.
- ATP + L-Glutamate + H+ ⇌ ADP + L-Glutamyl 5-phosphate in the cytosol. ATP:L-glutamate 5-phosphotransferase (EC 2.7.2.11), no gene assigned.
- NADP + Phosphate + L-Glutamate5-semialdehyde ⇌ NADPH + L-Glutamyl 5-phosphate in the cytosol. L-Glutamate-5-semialdehyde:NADP+ 5-oxidoreductase (phosphorylationg) (EC 1.2.1.41), no gene assigned.
- Acetyl-CoA + L-Glutamate → CoA + H+ + N-Acetyl-L-glutamate in the cytosol. Acetyl-CoA:L-glutamate N-acetyltransferase (EC 2.3.1.1), no gene assigned.
- L-Glutamate + N-Acetylornithine ⇌ Ornithine + N-Acetyl-L-glutamate in the cytosol. N2-Acetyl-L-ornithine:L-glutamate N-acetyltransferase (EC 2.3.1.35), no gene assigned.
- Ornithine → NH3 + H+ + L-Proline in the cytosol. L-Ornithine ammonia-lyase(cyclizing) (EC 4.3.1.12), no gene assigned.
- NAD + L-Proline ⇌ NADH + H+ + 1-Pyrroline-5-carboxylate in the cytosol. L-Proline:NAD+ 5-oxidoreductase (EC 1.5.1.2), no gene assigned.
- NADP + L-Proline ⇌ NADPH + H+ + 1-Pyrroline-5-carboxylate in the cytosol. L-Proline:NADP+ 5-oxidoreductase (EC 1.5.1.2), no gene assigned.
- Ornithine + Carbamoylphosphate → Phosphate + 2 H+ + Citrulline in the cytosol. Carbamoyl-phosphate:L-ornithine carbamoyltransferase (EC 2.1.3.3), no gene assigned.
- 3 NADPH + 4 O2 + 2 L-Arginine + 3 H+ ⇌ 4 H2O + 3 NADP + 2 Citrulline + 2 NO in the cytosol. L-Arginine,NADPH:oxygen oxidoreductase (nitric-oxide-forming) (EC 1.14.13.39), no gene assigned.
- ATP + H+ + N-Acetyl-L-glutamate ⇌ ADP + n-acetylglutamyl-phosphate in the cytosol. ATP:N-acetyl-L-glutamate 5-phosphotransferase (EC 2.7.2.8), no gene assigned.
- NADP + Phosphate + 2-Acetamido-5-oxopentanoate ⇌ NADPH + n-acetylglutamyl-phosphate in the cytosol. N-Acetyl-L-glutamate-5-semialdehyde:NADP+ 5-oxidoreductase (EC 1.2.1.38), no gene assigned.
- H2O + NAD + 4-Aminobutanal → NADH + 2 H+ + GABA in the cytosol. 4-aminobutanal:NAD+ 1-oxidoreductase (EC 1.2.1.19, 1.2.1.3), no gene assigned.
- O2 + D-Proline → H2O2 + 1-Pyrroline-2-carboxylate in the cytosol. D-Proline:oxygen oxidoreductase (deaminating) (EC 1.4.3.3), no gene assigned.
- H2O + 4-Guanidinobutanamide → NH3 + 4-Guanidinobutanoate in the cytosol. 4-Guanidinobutanamide amidohydrolase (EC 3.5.1.4), no gene assigned.
- 2 H2O + ATP + N-Methylhydantoin → ADP + Phosphate + 2 H+ + N-Carbamoylsarcosine in the cytosol. N-Methylimidazolidine-2,4-dione amidohydrolase (ATP-hydrolysing) (EC 3.5.2.14), no gene assigned.
- NAD + trans-4-Hydroxy-L-proline ⇌ NADH + H+ + 3-Hydroxy-L-1-pyrroline-5-carboxylate in the cytosol. trans-4-Hydroxy-L-proline:NAD+ 5-oxidoreductase (EC 1.5.1.2, 1.5.1.12), no gene assigned.
- NADP + trans-4-Hydroxy-L-proline ⇌ NADPH + H+ + 3-Hydroxy-L-1-pyrroline-5-carboxylate in the cytosol. trans-4-Hydroxy-L-proline:NADP+ 5-oxidoreductase (EC 1.5.1.2, 1.5.1.12), no gene assigned.
- O2 + cis-4-Hydroxy-D-proline → H2O2 + 1-Pyrroline-4-hydroxy-2-carboxylate in the cytosol. cis-4-Hydroxy-D-proline:oxygen oxidoreductase (deaminating) (EC 1.4.3.3), no gene assigned.
- H2O + NAD + N4-Acetylaminobutanal → NADH + 2 H+ + 4-Acetamidobutanoate in the cytosol. N4-Acetylaminobutanal:NAD+ oxidoreductase (EC 1.2.1.3), no gene assigned.
- D-Aspartate + 4-Hydroxy-2-oxoglutarate ⇌ Oxaloacetate + 4-Hydroxy-L-glutamate in the cytosol. D-Aspartate:2-oxoglutarate aminotransferase (EC 2.6.1.21), no gene assigned.